Melanin biosynthesis in Caenorhabditis elegans
Subsystem of Caenorhabditis_elegans_metabolic_network_model_iCEL1273 (ImNotaGit/MTA), a genome-scale metabolic model of Caenorhabditis elegans. It holds 1 reaction.

Boundary reactions, cytosol, leaves the system: Eumelanin.